dTMP de novo biosynthesis (mitochondrial) in an organism or community that the file does not name
Subsystem of filtered-Reactions.tbl (DriesClose/Validation-PaRMMoSaHN), a genome-scale metabolic model of an organism or community that the file does not name. It holds 10 reactions and 3 genes.

reaction | equation | compartment | EC | gene rule | PMID
5,10-Methylenetetrahydrofolate:dUMP C-methyltransferase | 5-10-Methylenetetrahydrofolate + dUMP -> Dihydrofolate + dTMP | cytosol | 2.1.1.45 | MAHDIM_08370 | -
TMDSf | 5-10-Methylenetetrahydrofolate + dUMP + FMNH2 <-> H+ + FMN + Tetrahydrofolate + dTMP | cytosol | 2.1.1.45 | MAHDIM_08370 | -
5,6,7,8-Tetrahydrofolate:NAD+ oxidoreductase | NAD + Tetrahydrofolate <-> H+ + NADH + Dihydrofolate | cytosol | 1.5.1.3, 1.5.1.4 | MAHDIM_06550 | -
5,6,7,8-Tetrahydrofolate:NADP+ oxidoreductase | NADP + Tetrahydrofolate <-> H+ + NADPH + Dihydrofolate | cytosol | 1.5.1.3, 1.5.1.4 | MAHDIM_06550 | -
Dihydrofolate:NAD+ oxidoreductase | NAD + Dihydrofolate <-> H+ + NADH + Folate | cytosol | 1.5.1.3, 1.5.1.4 | MAHDIM_06550 | -
Dihydrofolate:NADP+ oxidoreductase | H+ + NADPH + Folate -> NADP + Dihydrofolate | cytosol | 1.5.1.3, 1.5.1.4 | MAHDIM_06550 | -
5,6,7,8-tetrahydrofolate:NADP+ oxidoreductase | 2 H+ + 2 NADPH + Folate -> 2 NADP + Tetrahydrofolate | cytosol | 1.5.1.3, 1.5.1.4 | MAHDIM_06550 | -
5,10-Methylenetetrahydrofolate:glycine hydroxymethyltransferase | H2O + Glycine + 5-10-Methylenetetrahydrofolate <-> L-Serine + Tetrahydrofolate | cytosol | 2.1.2.1 | MAHDIM_03505 | -
5,10-methylenetetrahydromethanopterin:glycine hydroxymethyltransferase | L-Serine + H4MPT -> H2O + Glycine + 5,10-Methylenetetrahydromethanopterin | cytosol | 2.1.2.1 | MAHDIM_03505 | - Closed in the default model.
5,6,7,8-Tetrahydrofolate:NAD+ oxidoreductase | 2 H+ + 2 NADH + Folate -> 2 NAD + Tetrahydrofolate | cytosol | 1.5.1.3, 1.5.1.4 | MAHDIM_06550 | -

Genes: MAHDIM_06550, MAHDIM_03505, MAHDIM_08370